Organism: Mus musculus
Category: Metabolite Pathway / Metabolic
Propagated by homology from SMP0033770

Summary
A triglyceride (TG, triacylglycerol, TAG, or triacylglyceride) is an ester derived from glycerol and three fatty acids. Triglycerides are the main constituents of body fat in humans and other animals, as well as vegetable fat. They are also present in the blood to enable the bidirectional transference of adipose fat and blood glucose from the liver, and are a major component of human skin oils (Wikipedia). De novo biosynthesis of triglycerides is also known as the phosphatidic acid pathway, and it is mainly associated with the liver and adipose tissue. All membrane-localized enzymes are coloured dark green in the image. First, dihydroxyacetone phosphate (or glycerone phosphate) from glycolysis is used by the cytosolic enzyme glycerol-3-phosphate dehydrogenase [NAD(+)] to synthesize sn-glycerol 3-phosphate. Second, the mitochondrial outer membrane enzyme glycerol-3-phosphate acyltransferase esterifies an acyl-group to the sn-1 position of sn-glycerol 3-phosphate to form 1-acyl-sn-glycerol 3-phosphate (lysophosphatidic acid or LPA). The next three steps are localized to the endoplasmic reticulum membrane. The enzyme 1-acyl-sn-glycerol-3-phosphate acyltransferase converts LPA into phosphatidic acid (1,2-diacyl-sn-glycerol 3-phosphate) by esterifying an acyl-group to the sn-2 position of the glycerol backbone. Next, magnesium-dependent phosphatidate phosphatase catalyzes the conversion of phosphatidic acid into diacylglycerol. Last, the enzyme diacylglycerol O-acyltransferase synthesizes triacylglycerol from diacylglycerol and a fatty acyl-CoA.

Reactions and transport
1. NADH + Dihydroxyacetone phosphate + Hydrogen Ion => NAD + Glycerol 3-phosphate; catalyst: Glycerol-3-phosphate dehydrogenase [NAD(+)], cytoplasmic (Gpd1)
2. Eicosanoyl-CoA + Glycerol 3-phosphate => Coenzyme A + LPA(20:0/0:0); catalyst: Glycerol-3-phosphate acyltransferase 1, mitochondrial (Gpam)
3. Transport: LPA(20:0/0:0) [Mitochondrial Outer Membrane] => LPA(20:0/0:0) [Endoplasmic Reticulum Membrane]
4. LPA(20:0/0:0) + Nonadecanoyl-CoA => Coenzyme A + PA(20:0/19:0); catalyst: 1-acyl-sn-glycerol-3-phosphate acyltransferase beta (Agpat2)
5. Water + PA(20:0/19:0) => DG(20:0/19:0/0:0) + Phosphate; catalyst: Phosphatidate phosphatase LPIN1 (Lpin1)
6. DG(20:0/19:0/0:0) + Isoheptadecanoyl-CoA => Coenzyme A + TG(20:0/19:0/i-17:0); catalyst: Diacylglycerol O-acyltransferase 1 (Dgat1)

Linked pathways
Glycolysis via Dihydroxyacetone phosphate

Proteins
Diacylglycerol O-acyltransferase 1 (Dgat1, Q9Z2A7); Glycerol-3-phosphate acyltransferase 1, mitochondrial (Gpam, Q61586); Phosphatidate phosphatase LPIN1 (Lpin1, Q91ZP3); 1-acyl-sn-glycerol-3-phosphate acyltransferase beta (Agpat2, Q8K3K7); Glycerol-3-phosphate dehydrogenase [NAD(+)], cytoplasmic (Gpd1, P13707)

Metabolites
Coenzyme A; DG(20:0/19:0/0:0); Dihydroxyacetone phosphate; Eicosanoyl-CoA; Glycerol 3-phosphate; Hydrogen Ion; Isoheptadecanoyl-CoA; LPA(20:0/0:0); NAD; NADH; Nonadecanoyl-CoA; PA(20:0/19:0); Phosphate; TG(20:0/19:0/i-17:0); Water

References
PMID 8944226, PMID 3027100, PMID 3755721, PMID 3015943, PMID 11792863, PMID 11138012, PMID 16141072

Pathway: De Novo Triacylglycerol Biosynthesis TG(20:0/19:0/i-17:0) (SMP0101901, PW102941)